De Novo Triacylglycerol Biosynthesis TG(22:0/19:0/a-13:0) (SMP0036171, PW037073)

Organism: Homo sapiens
Category: Metabolic

Reactions and transport
1. NADH + Dihydroxyacetone phosphate + Hydrogen Ion => NAD + Glycerol 3-phosphate; catalysed by Glycerol-3-phosphate dehydrogenase [NAD(+)], cytoplasmic (GPD1)
2. Docosanoyl-CoA + Glycerol 3-phosphate => Coenzyme A + LPA(22:0/0:0); catalysed by Glycerol-3-phosphate acyltransferase 1, mitochondrial (GPAM)
3. Nonadecanoyl-CoA + LPA(22:0/0:0) => Coenzyme A + PA(22:0/19:0); catalysed by 1-acyl-sn-glycerol-3-phosphate acyltransferase alpha (AGPAT1)
4. Water + PA(22:0/19:0) => DG(22:0/19:0/0:0) + Phosphate; catalysed by Phosphatidate phosphatase LPIN1 (LPIN1)
5. DG(22:0/19:0/0:0) + Anteisotridecanoyl-CoA => Coenzyme A + TG(22:0/19:0/a-13:0); catalysed by Diacylglycerol O-acyltransferase 1 (DGAT1)

Linked pathways
Glycolysis via Dihydroxyacetone phosphate

Proteins
Glycerol-3-phosphate acyltransferase 1, mitochondrial (GPAM, Q9HCL2); Glycerol-3-phosphate dehydrogenase [NAD(+)], cytoplasmic (GPD1, P21695); 1-acyl-sn-glycerol-3-phosphate acyltransferase alpha (AGPAT1, Q99943); Diacylglycerol O-acyltransferase 1 (DGAT1, O75907); Phosphatidate phosphatase LPIN1 (LPIN1, Q14693)

Metabolites
Anteisotridecanoyl-CoA; Coenzyme A; DG(22:0/19:0/0:0); Dihydroxyacetone phosphate; Docosanoyl-CoA; Glycerol 3-phosphate; Hydrogen Ion; LPA(22:0/0:0); NAD; NADH; Nonadecanoyl-CoA; PA(22:0/19:0); Phosphate; TG(22:0/19:0/a-13:0); Water

Summary
A triglyceride (TG, triacylglycerol, TAG, or triacylglyceride) is an ester derived from glycerol and three fatty acids. Triglycerides are the main constituents of body fat in humans and other animals, as well as vegetable fat. They are also present in the blood to enable the bidirectional transference of adipose fat and blood glucose from the liver, and are a major component of human skin oils. (Wikipedia) De novo biosynthesis of triglycerides is also known as the phosphatidic acid pathway, and it is mainly associated with the liver and adipose tissue. All membrane-localized enzymes are coloured dark green in the image. First, dihydroxyacetone phosphate (or glycerone phosphate) from glycolysis is used by the cytosolic enzyme glycerol-3-phosphate dehydrogenase [NAD(+)] to synthesize sn-glycerol 3-phosphate. Second, the mitochondrial outer membrane enzyme glycerol-3-phosphate acyltransferase esterifies an acyl-group to the sn-1 position of sn-glycerol 3-phosphate to form 1-acyl-sn-glycerol 3-phosphate (lysophosphatidic acid or LPA). The next three steps are localized to the endoplasmic reticulum membrane. The enzyme 1-acyl-sn-glycerol-3-phosphate acyltransferase converts LPA into phosphatidic acid (1,2-diacyl-sn-glycerol 3-phosphate) by esterifying an acyl-group to the sn-2 position of the glycerol backbone. Next, magnesium-dependent phosphatidate phosphatase catalyzes the conversion of phosphatidic acid into diacylglycerol. Last, the enzyme diacylglycerol O-acyltransferase synthesizes triacylglycerol from diacylglycerol and a fatty acyl-CoA.

References
PMID 18238778, PMID 21873652, PMID 16214399, PMID 8944226, PMID 24549054, PMID 7772607, PMID 14702039, PMID 17974005